A KEGG organism pathway
Organism: Paenibacillus odorifer (Prokaryotes > Bacteria > Bacilli > Paenibacillus) (part 2 of 2)
Genes are placed on KEGG's reference pathway by orthology. The organism may not use every step.

Further reactions
* Pyruvate <=> Acetyl-CoA. Pyruvate + CoA + NAD+ <=> Acetyl-CoA + CO2 + NADH + H+ (R00209, EC 1.2.1.104). Catalysed by pyruvate dehydrogenase E1 component subunit alpha: PODO_16840; pyruvate dehydrogenase E1 component subunit beta: PODO_16835; dihydrolipoyl dehydrogenase: PODO_16825, PODO_21270; pyruvate dehydrogenase E2 component (dihydrolipoyllysine-residue acetyltransferase): PODO_16830.
* Pyruvate <=> Acetyl-CoA. 2 Reduced ferredoxin + Acetyl-CoA + CO2 + 2 H+ <=> 2 Oxidized ferredoxin + Pyruvate + CoA (R01196, EC 1.2.7.1). Catalysed by pyruvate ferredoxin oxidoreductase alpha subunit: PODO_17250; pyruvate ferredoxin oxidoreductase gamma subunit: PODO_17255.
* 4-Coumarate <=> 4-Hydroxystyrene. 4-Coumarate <=> 4-Hydroxystyrene + CO2 (R02952, EC 4.1.1.102). Catalysed by flavin prenyltransferase: PODO_20635.
* L-Tyrosine <=> 3-(4-Hydroxyphenyl)pyruvate. L-Tyrosine + 2-Oxoglutarate <=> 3-(4-Hydroxyphenyl)pyruvate + L-Glutamate (R00734, EC 2.6.1.9). Catalysed by histidinol-phosphate aminotransferase: PODO_20560.
* Dimethylallyl diphosphate <=> tRNA containing 6-isopentenyladenosine. Dimethylallyl diphosphate + tRNA adenine <=> Diphosphate + tRNA containing 6-isopentenyladenosine (R01122, EC 2.5.1.75). Catalysed by tRNA dimethylallyltransferase: PODO_17040.
* Dimethylallyl diphosphate <=> 1-Hydroxy-2-methyl-2-butenyl 4-diphosphate. Dimethylallyl diphosphate + 2 Oxidized ferredoxin + H2O <=> 1-Hydroxy-2-methyl-2-butenyl 4-diphosphate + 2 Reduced ferredoxin + 2 H+ (R08210, EC 1.17.7.4). Catalysed by 4-hydroxy-3-methylbut-2-en-1-yl diphosphate reductase: PODO_08520.
* Chorismate <=> 3-[(1-Carboxyvinyl)oxy]benzoate. Chorismate <=> 3-[(1-Carboxyvinyl)oxy]benzoate + H2O (R10666, EC 4.2.1.151). Catalysed by chorismate dehydratase: PODO_20630.
* 3-[(1-Carboxyvinyl)oxy]benzoate <=> 6-Amino-6-deoxyfutalosine. S-Adenosyl-L-methionine + 3-[(1-Carboxyvinyl)oxy]benzoate + H2O <=> 6-Amino-6-deoxyfutalosine + L-Methionine + HCO3- (R10667, EC 2.5.1.120). Catalysed by aminodeoxyfutalosine synthase: PODO_25745.
* Dehypoxanthine futalosine <=> Cyclic dehypoxanthine futalosine. Dehypoxanthine futalosine + S-Adenosyl-L-methionine <=> Cyclic dehypoxanthine futalosine + 5'-Deoxyadenosine + L-Methionine (R08588, EC 1.21.98.1). Catalysed by cyclic dehypoxanthinyl futalosine synthase: PODO_08460.
* Cyclic dehypoxanthine futalosine <=> 1,4-Dihydroxy-6-naphthoate. Cyclic dehypoxanthine futalosine <=> 1,4-Dihydroxy-6-naphthoate + Glycerone (R08589, EC 4.1.99.29). Catalysed by 5,8-dihydroxy-2-naphthoate synthase: PODO_29290.
* Menaquinone <=> Menaquinol. Menaquinone + H+ + NADH <=> Menaquinol + NAD+ (R02964, EC 1.6.5.2). Catalysed by NAD(P)H dehydrogenase (quinone): PODO_03715, PODO_29985; NAD(P)H dehydrogenase (quinone): PODO_04440; NAD(P)H dehydrogenase (quinone): PODO_14070, PODO_14665, PODO_22150.
* Futalosine <=> Dehypoxanthine futalosine. Futalosine + H2O <=> Dehypoxanthine futalosine + Hypoxanthine (R08587, EC 3.2.2.26). Catalysed by futalosine hydrolase: PODO_29285.
* Phylloquinol <=> Phylloquinone. Phylloquinone + NADH + H+ <=> Phylloquinol + NAD+ (R03816, EC 1.6.5.2). Catalysed by NAD(P)H dehydrogenase (quinone): PODO_03715, PODO_29985; NAD(P)H dehydrogenase (quinone): PODO_04440; NAD(P)H dehydrogenase (quinone): PODO_14070, PODO_14665, PODO_22150.
* L-Valine <=> 3-Methyl-2-oxobutanoic acid. L-Valine + H2O + NAD+ <=> 3-Methyl-2-oxobutanoic acid + Ammonia + NADH + H+ (R01434, EC 1.4.1.9). Catalysed by leucine dehydrogenase: PODO_04610.
* L-Isoleucine <=> (S)-3-Methyl-2-oxopentanoic acid. L-Isoleucine + NAD+ + H2O <=> (S)-3-Methyl-2-oxopentanoic acid + Ammonia + NADH + H+ (R02196, EC 1.4.1.9). Catalysed by leucine dehydrogenase: PODO_04610.
* 2-Oxoglutarate <=> Succinyl-CoA. 2-Oxoglutarate + CoA + NAD+ <=> Succinyl-CoA + CO2 + NADH + H+ (R08549, EC 1.2.1.105). Catalysed by 2-oxoglutarate dehydrogenase E1 component: PODO_01895; dihydrolipoyl dehydrogenase: PODO_16825, PODO_21270; 2-oxoglutarate dehydrogenase E2 component (dihydrolipoamide succinyltransferase): PODO_01890.
* L-Glutamate <=> 2-Oxoglutarate. 2 L-Glutamate + NADP+ <=> L-Glutamine + 2-Oxoglutarate + NADPH + H+ (R00114, EC 1.4.1.13). Catalysed by glutamate synthase (NADPH) large chain: PODO_04870; glutamate synthase (NADPH) small chain: PODO_01625, PODO_16805.
* L-Glutamate <=> L-Glutamyl 5-phosphate. ATP + L-Glutamate <=> ADP + L-Glutamyl 5-phosphate (R00239, EC 2.7.2.11). Catalysed by glutamate 5-kinase: PODO_20335.
* L-Glutamate <=> N-Acetyl-L-glutamate. Acetyl-CoA + L-Glutamate <=> CoA + N-Acetyl-L-glutamate (R00259, EC 2.3.1.1). Catalysed by amino-acid N-acetyltransferase: PODO_23805; glutamate N-acetyltransferase / amino-acid N-acetyltransferase: PODO_28430; N-acetylglutamate synthase: PODO_02265.
* N-Acetyl-L-glutamate <=> N-Acetyl-L-glutamate 5-phosphate. ATP + N-Acetyl-L-glutamate <=> ADP + N-Acetyl-L-glutamate 5-phosphate (R02649, EC 2.7.2.8). Catalysed by acetylglutamate kinase: PODO_28425.
* Uroporphyrinogen I <=> Coproporphyrinogen I. Uroporphyrinogen I <=> Coproporphyrinogen I + 4 CO2 (R04972, EC 4.1.1.37). Catalysed by uroporphyrinogen decarboxylase: PODO_10165, PODO_18855.
* Coproporphyrinogen III <=> Coproporphyrin III. Coproporphyrinogen III + 3 Oxygen <=> Coproporphyrin III + 3 Hydrogen peroxide (R04178, EC 1.3.3.15). Catalysed by protoporphyrinogen/coproporphyrinogen III oxidase: PODO_10175, PODO_14440.
* Heme <=> Heme O. Heme + H2O + trans,trans-Farnesyl diphosphate <=> Heme O + Diphosphate (R07411, EC 2.5.1.141). Catalysed by heme o synthase: PODO_25845.
* Heme O <=> Heme A. Heme O + H2O + 2 Acceptor <=> Heme A + 2 Reduced acceptor (R07412, EC 1.17.99.9). Catalysed by heme a synthase: PODO_25785.
* Heme <=> 5-Oxo-delta-bilirubin. Heme + 5 Reduced acceptor + 4 Oxygen <=> 5-Oxo-delta-bilirubin + Fe2+ + Formaldehyde + 5 Acceptor + 4 H2O (R10468, EC 1.14.99.48). Catalysed by heme oxygenase (staphylobilin-producing): PODO_29020.
* Heme <=> Biliverdin-IX-delta. Heme + 3 Reduced acceptor + 3 Oxygen <=> Biliverdin-IX-delta + CO + Fe2+ + 3 Acceptor + 3 H2O (R11816, EC 1.14.99.58). Catalysed by heme oxygenase (biliverdin-IX-beta and delta-forming): PODO_10695.
* 3-Phospho-D-glycerate <=> 3-Phospho-D-glyceroyl phosphate. ATP + 3-Phospho-D-glycerate <=> ADP + 3-Phospho-D-glyceroyl phosphate (R01512, EC 2.7.2.3). Catalysed by phosphoglycerate kinase: pgk (PODO_00930).
* 3-Phospho-D-glycerate <=> 3-Phosphonooxypyruvate. 3-Phospho-D-glycerate + NAD+ <=> 3-Phosphonooxypyruvate + NADH + H+ (R01513, EC 1.1.1.95). Catalysed by D-3-phosphoglycerate dehydrogenase / 2-oxoglutarate reductase: PODO_20780.
* L-Serine <=> Pyruvate. L-Serine <=> Pyruvate + Ammonia (R00220, EC 4.3.1.17, 4.3.1.19). Catalysed by L-serine dehydratase: PODO_02270, PODO_02275; threonine dehydratase: PODO_03380.
* L-Serine <=> O-Phospho-L-serine. O-Phospho-L-serine + H2O <=> L-Serine + Orthophosphate (R00582, EC 3.1.3.3). Catalysed by phosphoserine phosphatase: PODO_16935.
* O-Phospho-L-serine <=> 3-Phosphonooxypyruvate. O-Phospho-L-serine + 2-Oxoglutarate <=> 3-Phosphonooxypyruvate + L-Glutamate (R04173, EC 2.6.1.52). Catalysed by phosphoserine aminotransferase: PODO_08565.
* L-Cystathionine <=> L-Homocysteine. L-Cystathionine + H2O <=> L-Homocysteine + Ammonia + Pyruvate (R01286, EC 4.4.1.13). Catalysed by cysteine-S-conjugate beta-lyase: PODO_09915.
* L-Homocysteine <=> L-Methionine. 5-Methyltetrahydrofolate + L-Homocysteine <=> Tetrahydrofolate + L-Methionine (R00946, EC 2.1.1.13). Catalysed by 5-methyltetrahydrofolate--homocysteine methyltransferase: PODO_16925; methionine synthase / methylenetetrahydrofolate reductase (NADH): PODO_12330.
* 2-(2'-Methylthio)ethylmalic acid <=> 3-(2'-Methylthio)ethylmalic acid (R08620, EC 4.2.1.170). Catalysed by 3-isopropylmalate/(R)-2-methylmalate dehydratase large subunit: PODO_20320.
* 2-Oxo-5-methylthiopentanoic acid <=> Homomethionine. 2-Oxo-5-methylthiopentanoic acid + L-Amino acid <=> Homomethionine + 2-Oxo acid (R08622, EC 2.6.1.-). Catalysed by branched-chain amino acid aminotransferase: PODO_24425.
* L-Homocysteine <=> L-Methionine. 5-Methyltetrahydropteroyltri-L-glutamate + L-Homocysteine <=> Tetrahydropteroyltri-L-glutamate + L-Methionine (R04405, EC 2.1.1.14). Catalysed by 5-methyltetrahydropteroyltriglutamate--homocysteine methyltransferase: PODO_21925.
* D-Glycerate <=> 2-Phospho-D-glycerate. D-Glycerate + ATP <=> 2-Phospho-D-glycerate + ADP (R08572, EC 2.7.1.165). Catalysed by glycerate 2-kinase: PODO_29605.
* 2-Phospho-D-glycerate <=> Phosphoenolpyruvate. 2-Phospho-D-glycerate <=> Phosphoenolpyruvate + H2O (R00658, EC 4.2.1.11). Catalysed by enolase 1/2/3: eno (PODO_00945).
* 2-Phospho-D-glycerate <=> 3-Phospho-D-glycerate (R01518, EC 5.4.2.11, 5.4.2.12). Catalysed by 2,3-bisphosphoglycerate-dependent phosphoglycerate mutase: PODO_05385, PODO_11205, gpmA (PODO_25545); 2,3-bisphosphoglycerate-independent phosphoglycerate mutase: PODO_00940; 2,3-bisphosphoglycerate-dependent phosphoglycerate mutase: PODO_05215, PODO_10575.
* Ammonia <=> Carbamoyl phosphate. ATP + Ammonia + HCO3- <=> ADP + Carbamoyl phosphate + H2O (R00150, EC 2.7.2.2). Catalysed by carbamate kinase: PODO_03825.
* Ammonia <=> L-Glutamine. L-Glutamine + H2O <=> L-Glutamate + Ammonia (R00256, EC 3.5.1.2, 6.3.5.5). Catalysed by carbamoyl-phosphate synthase large subunit: PODO_23185; phosphoribosylformylglycinamidine synthase subunit PurQ / glutaminase: PODO_03335.
* L-Proline <=> (S)-1-Pyrroline-5-carboxylate. L-Proline + NAD+ <=> (S)-1-Pyrroline-5-carboxylate + NADH + H+ (R01248, EC 1.5.1.2). Catalysed by pyrroline-5-carboxylate reductase: PODO_18845, PODO_20345.
* L-Proline <=> (S)-1-Pyrroline-5-carboxylate. L-Proline + NADP+ <=> (S)-1-Pyrroline-5-carboxylate + NADPH + H+ (R01251, EC 1.5.1.2). Catalysed by pyrroline-5-carboxylate reductase: PODO_18845, PODO_20345.
* ATP + Glycerol <=> ADP + sn-Glycerol 3-phosphate (R00847, EC 2.7.1.30). Catalysed by glycerol kinase: glpK (PODO_20825).
* Links Glycerol and Glycerone. Glycerol + NAD+ <=> Glycerone + NADH + H+ (R01034, EC 1.1.1.6). Catalysed by glycerol dehydrogenase: PODO_01150, gldA (PODO_10725), gldA (PODO_14965).
* Links D-Glyceraldehyde and D-Glycerate. D-Glyceraldehyde + NAD+ + H2O <=> D-Glycerate + NADH + H+ (R01752, EC 1.2.1.3). Catalysed by aldehyde dehydrogenase (NAD+): PODO_29355.
* Links Triacylglycerol and 1,2-Diacyl-sn-glycerol. Triacylglycerol + H2O <=> 1,2-Diacyl-sn-glycerol + Fatty acid (R02250, EC 3.1.1.3). Catalysed by triacylglycerol lipase: PODO_19315.
* CDP-diacylglycerol <=> Phosphatidylserine. CDP-diacylglycerol + L-Serine <=> CMP + Phosphatidylserine (R01800, EC 2.7.8.8). Catalysed by CDP-diacylglycerol---serine O-phosphatidyltransferase: PODO_08910, PODO_27945.
* Phosphatidylserine <=> Phosphatidylethanolamine. Phosphatidylserine <=> Phosphatidylethanolamine + CO2 (R02055, EC 4.1.1.65). Catalysed by phosphatidylserine decarboxylase: PODO_25535.
* Phosphatidate <=> CDP-diacylglycerol. CTP + Phosphatidate <=> Diphosphate + CDP-diacylglycerol (R01799, EC 2.7.7.41). Catalysed by phosphatidate cytidylyltransferase: PODO_18285, PODO_29910.
* Phosphatidate <=> 1-Acyl-sn-glycerol 3-phosphate. Phosphatidate + CoA <=> 1-Acyl-sn-glycerol 3-phosphate + Acyl-CoA (R02241, EC 2.3.1.51). Catalysed by 1-acyl-sn-glycerol-3-phosphate acyltransferase: PODO_20715.
* 1,2-Diacyl-sn-glycerol <=> Phosphatidate. ATP + 1,2-Diacyl-sn-glycerol <=> ADP + Phosphatidate (R02240, EC 2.7.1.107). Catalysed by diacylglycerol kinase (ATP): PODO_03465.
* ADP <=> ATP. ATP + NDP <=> ADP + Nucleoside triphosphate (R00331, EC 2.7.4.6). Catalysed by nucleoside-diphosphate kinase: PODO_20620.
* L-Glutamate 5-semialdehyde <=> L-Glutamyl 5-phosphate. L-Glutamate 5-semialdehyde + Orthophosphate + NADP+ <=> L-Glutamyl 5-phosphate + NADPH + H+ (R03313, EC 1.2.1.41). Catalysed by glutamate-5-semialdehyde dehydrogenase: proA (PODO_20340).
* N-Acetyl-L-glutamate 5-semialdehyde <=> N-Acetyl-L-glutamate 5-phosphate. N-Acetyl-L-glutamate 5-semialdehyde + Orthophosphate + NADP+ <=> N-Acetyl-L-glutamate 5-phosphate + NADPH + H+ (R03443, EC 1.2.1.38). Catalysed by N-acetyl-gamma-glutamyl-phosphate reductase: argC (PODO_28435).
* S-Adenosylmethioninamine + Putrescine <=> Spermidine. S-Adenosylmethioninamine + Putrescine <=> 5'-Methylthioadenosine + Spermidine (R01920, EC 2.5.1.16). Catalysed by spermidine synthase: PODO_04220.
* sn-Glycerol 3-phosphate <=> Glycerone phosphate. sn-Glycerol 3-phosphate + NAD+ <=> Glycerone phosphate + NADH + H+ (R00842, EC 1.1.1.94). Catalysed by glycerol-3-phosphate dehydrogenase (NAD(P)+): gpsA (PODO_20695).
* sn-Glycerol 3-phosphate <=> Glycerone phosphate. sn-Glycerol 3-phosphate + NADP+ <=> Glycerone phosphate + NADPH + H+ (R00844, EC 1.1.1.94). Catalysed by glycerol-3-phosphate dehydrogenase (NAD(P)+): gpsA.
* sn-Glycerol 3-phosphate <=> 1-Acyl-sn-glycerol 3-phosphate. Acyl phosphate + sn-Glycerol 3-phosphate <=> 1-Acyl-sn-glycerol 3-phosphate + Orthophosphate (R12241, EC 2.3.1.275). Catalysed by acyl phosphate:glycerol-3-phosphate acyltransferase: PODO_17800, PODO_20700.
* D-Ribulose 5-phosphate <=> D-Xylulose 5-phosphate (R01529, EC 5.1.3.1). Catalysed by ribulose-phosphate 3-epimerase: PODO_12400.
* 2-Polyprenyl-6-methoxy-1,4-benzoquinone <=> 2-Polyprenyl-3-methyl-6-methoxy-1,4-benzoquinone. 2-Polyprenyl-6-methoxy-1,4-benzoquinone + S-Adenosyl-L-methionine <=> 2-Polyprenyl-3-methyl-6-methoxy-1,4-benzoquinone + S-Adenosyl-L-homocysteine (R08774). Catalysed by demethylmenaquinone methyltransferase / 2-methoxy-6-polyprenyl-1,4-benzoquinol methylase: PODO_20645.
* D-Fructose 6-phosphate <=> D-Fructose 1,6-bisphosphate. ATP + D-Fructose 6-phosphate <=> ADP + D-Fructose 1,6-bisphosphate (R00756, EC 2.7.1.11). Catalysed by 6-phosphofructokinase 1: PODO_10260.
* D-Fructose 1,6-bisphosphate <=> Glycerone phosphate + D-Glyceraldehyde 3-phosphate (R01068, EC 4.1.2.13). Catalysed by fructose-bisphosphate aldolase, class I: PODO_17340; fructose-bisphosphate aldolase, class II: PODO_00615.
* D-Glyceraldehyde 3-phosphate <=> Glycerone phosphate (R01015, EC 5.3.1.1). Catalysed by triosephosphate isomerase (TIM): tpiA (PODO_00935).
* D-Glyceraldehyde 3-phosphate <=> 3-Phospho-D-glyceroyl phosphate. D-Glyceraldehyde 3-phosphate + Orthophosphate + NAD+ <=> 3-Phospho-D-glyceroyl phosphate + NADH + H+ (R01061, EC 1.2.1.12). Catalysed by glyceraldehyde 3-phosphate dehydrogenase (phosphorylating): PODO_00925.
* D-Glyceraldehyde 3-phosphate + D-Fructose 6-phosphate <=> D-Erythrose 4-phosphate + D-Xylulose 5-phosphate. D-Fructose 6-phosphate + D-Glyceraldehyde 3-phosphate <=> D-Erythrose 4-phosphate + D-Xylulose 5-phosphate (R01067, EC 2.2.1.1). Catalysed by transketolase: PODO_05880.
* D-Glyceraldehyde 3-phosphate + Sedoheptulose 7-phosphate <=> D-Xylulose 5-phosphate + D-Ribose 5-phosphate. Sedoheptulose 7-phosphate + D-Glyceraldehyde 3-phosphate <=> D-Ribose 5-phosphate + D-Xylulose 5-phosphate (R01641, EC 2.2.1.1). Catalysed by transketolase: PODO_05880.
* D-Ribose 5-phosphate <=> 5-Phospho-alpha-D-ribose 1-diphosphate. ATP + D-Ribose 5-phosphate <=> AMP + 5-Phospho-alpha-D-ribose 1-diphosphate (R01049, EC 2.7.6.1). Catalysed by ribose-phosphate pyrophosphokinase: PODO_00245, PODO_00820.
* D-Ribose 5-phosphate <=> D-Ribulose 5-phosphate (R01056, EC 5.3.1.6). Catalysed by ribose 5-phosphate isomerase A: PODO_12615.
* D-Glyceraldehyde 3-phosphate + Sedoheptulose 7-phosphate <=> D-Erythrose 4-phosphate + D-Fructose 6-phosphate. Sedoheptulose 7-phosphate + D-Glyceraldehyde 3-phosphate <=> D-Erythrose 4-phosphate + D-Fructose 6-phosphate (R08575, EC 2.2.1.2). Catalysed by transaldolase: PODO_12600.
* D-Fructose 6-phosphate <=> D-Fructose 1,6-bisphosphate. D-Fructose 1,6-bisphosphate + H2O <=> D-Fructose 6-phosphate + Orthophosphate (R00762, EC 3.1.3.11). Catalysed by fructose-1,6-bisphosphatase II: glpX (PODO_05115).
* L-2-Aminoadipate <=> 2-Oxoadipate. L-2-Aminoadipate + 2-Oxoglutarate <=> 2-Oxoadipate + L-Glutamate (R01939, EC 2.6.1.39). Catalysed by 2-aminoadipate transaminase: PODO_08595, PODO_23525.
* 2-Oxoadipate <=> Glutaryl-CoA. 2-Oxoadipate + CoA + NAD+ <=> Glutaryl-CoA + CO2 + NADH + H+ (R01933, EC 1.2.1.-). Catalysed by dihydrolipoyl dehydrogenase: PODO_16825, PODO_21270; 2-oxoglutarate dehydrogenase E2 component (dihydrolipoamide succinyltransferase): PODO_01890.
* Deacetylcephalosporin C <=> Cephalosporin C. Cephalosporin C + H2O <=> Deacetylcephalosporin C + Acetate (R03062, EC 3.1.1.41). Catalysed by cephalosporin-C deacetylase: PODO_08075.
* Indole <=> L-Tryptophan. L-Serine + Indole <=> L-Tryptophan + H2O (R00674, EC 4.2.1.20). Catalysed by tryptophan synthase alpha chain: PODO_20565; tryptophan synthase beta chain: PODO_20570.
* meso-2,6-Diaminoheptanedioate <=> L-2-Amino-6-oxoheptanedioate. meso-2,6-Diaminoheptanedioate + NADP+ + H2O <=> L-2-Amino-6-oxoheptanedioate + Ammonia + NADPH + H+ (R02755, EC 1.4.1.16). Catalysed by diaminopimelate dehydrogenase: PODO_24560.
* L-Arginine <=> Agmatine. L-Arginine <=> Agmatine + CO2 (R00566, EC 4.1.1.19). Catalysed by arginine decarboxylase: PODO_12090.
* Agmatine <=> N-Carbamoylputrescine. Agmatine + H2O <=> N-Carbamoylputrescine + Ammonia (R01416, EC 3.5.3.12). Catalysed by agmatine deiminase: PODO_01640.
* Agmatine <=> N1-[(S)-3-amino-3-carboxypropyl]agmatine. N1-[(S)-3-amino-3-carboxypropyl]agmatine + NADP+ + H2O <=> Agmatine + L-Aspartate 4-semialdehyde + NADPH + H+ (R13291, EC 1.5.1.55). Catalysed by carboxyaminopropylagmatine dehydrogenase: PODO_09890.
* Prephenate <=> 3-(4-Hydroxyphenyl)pyruvate. Prephenate + NAD+ <=> 3-(4-Hydroxyphenyl)pyruvate + CO2 + NADH + H+ (R01728, EC 1.3.1.12). Catalysed by prephenate dehydrogenase: PODO_20555.
* Isocitrate <=> Oxalosuccinate. Isocitrate + NADP+ <=> Oxalosuccinate + NADPH + H+ (R01899, EC 1.1.1.42). Catalysed by isocitrate dehydrogenase: PODO_09420.
* Oxalosuccinate <=> 2-Oxoglutarate. Oxalosuccinate <=> 2-Oxoglutarate + CO2 (R00268, EC 1.1.1.42). Catalysed by isocitrate dehydrogenase: PODO_09420.
* (S)-Malate <=> Oxaloacetate. (S)-Malate + Quinone <=> Oxaloacetate + Hydroquinone (R00361, EC 1.1.5.4). Catalysed by malate dehydrogenase (quinone): PODO_14135.
* (S)-Malate <=> Fumarate. (S)-Malate <=> Fumarate + H2O (R01082, EC 4.2.1.2). Catalysed by fumarate hydratase, class I: PODO_09480.
* D-Glucose 1-phosphate <=> alpha-D-Glucose 6-phosphate (R00959, EC 5.4.2.2). Catalysed by phosphoglucomutase: PODO_28670.
* alpha-D-Glucose 6-phosphate <=> beta-D-Glucose 6-phosphate (R02739, EC 5.3.1.9). Catalysed by glucose-6-phosphate isomerase: PODO_05895.
* beta-D-Glucose 6-phosphate <=> D-Glucono-1,5-lactone 6-phosphate. beta-D-Glucose 6-phosphate + NADP+ <=> D-Glucono-1,5-lactone 6-phosphate + NADPH + H+ (R02736, EC 1.1.1.363, 1.1.1.49). Catalysed by glucose-6-phosphate 1-dehydrogenase: PODO_17335, PODO_26345.
* D-Glucono-1,5-lactone 6-phosphate <=> 6-Phospho-D-gluconate. D-Glucono-1,5-lactone 6-phosphate + H2O <=> 6-Phospho-D-gluconate (R02035, EC 3.1.1.31). Catalysed by 6-phosphogluconolactonase: PODO_02200, PODO_12565.
* 6-Phospho-D-gluconate <=> D-Ribulose 5-phosphate. 6-Phospho-D-gluconate + NADP+ <=> D-Ribulose 5-phosphate + CO2 + NADPH + H+ (R01528, EC 1.1.1.44). Catalysed by 6-phosphogluconate dehydrogenase: PODO_12105, PODO_17330.
* 6-Phospho-D-gluconate <=> D-Ribulose 5-phosphate. 6-Phospho-D-gluconate + NAD+ <=> D-Ribulose 5-phosphate + CO2 + NADH + H+ (R10221, EC 1.1.1.343). Catalysed by 6-phosphogluconate dehydrogenase: PODO_12105, PODO_17330.
* beta-D-Glucose 6-phosphate <=> D-Glucono-1,5-lactone 6-phosphate. beta-D-Glucose 6-phosphate + NAD+ <=> D-Glucono-1,5-lactone 6-phosphate + NADH + H+ (R10907, EC 1.1.1.363). Catalysed by glucose-6-phosphate 1-dehydrogenase: PODO_17335, PODO_26345.
* alpha-D-Glucose 6-phosphate <=> beta-D-Fructose 6-phosphate (R02740, EC 5.3.1.9). Catalysed by glucose-6-phosphate isomerase: PODO_05895.
* alpha-D-Glucose 6-phosphate <=> D-Fructose 6-phosphate (R13199, EC 5.3.1.9). Catalysed by glucose-6-phosphate isomerase: PODO_05895.
* D-Glucose 1-phosphate <=> D-Glucose 6-phosphate (R08639, EC 5.4.2.2). Catalysed by phosphoglucomutase: PODO_28670.
* D-Glucose 6-phosphate <=> D-Glucose. ATP + D-Glucose <=> ADP + D-Glucose 6-phosphate (R00299, EC 2.7.1.2). Catalysed by glucokinase: PODO_00865, PODO_13005, PODO_13710, PODO_19830.
* D-Gluconic acid <=> 6-Phospho-D-gluconate. ATP + D-Gluconic acid <=> ADP + 6-Phospho-D-gluconate (R01737, EC 2.7.1.12). Catalysed by gluconokinase: PODO_00770.
* D-Glucose 6-phosphate <=> D-Fructose 6-phosphate (R00771, EC 5.3.1.9). Catalysed by glucose-6-phosphate isomerase: PODO_05895.
* 1D-myo-Inositol 3-phosphate <=> myo-Inositol. 1D-myo-Inositol 3-phosphate + H2O <=> myo-Inositol + Orthophosphate (R01187, EC 3.1.3.25). Catalysed by myo-inositol-1(or 4)-monophosphatase: PODO_03115.
* myo-Inositol <=> 2,4,6/3,5-Pentahydroxycyclohexanone. myo-Inositol + NAD+ <=> 2,4,6/3,5-Pentahydroxycyclohexanone + NADH + H+ (R01183, EC 1.1.1.18). Catalysed by myo-inositol 2-dehydrogenase / D-chiro-inositol 1-dehydrogenase: PODO_29070.
* Starch <=> D-Glucose 1-phosphate. Starch + Orthophosphate <=> Amylose + D-Glucose 1-phosphate (R02111, EC 2.4.1.1). Catalysed by glycogen phosphorylase: PODO_02945, PODO_04160; pullulanase: PODO_01620, PODO_08230.
* Starch <=> Maltose + Dextrin. Starch <=> Dextrin + Maltose (R02112, EC 3.2.1.1, 3.2.1.133). Catalysed by alpha-amylase: PODO_17100, PODO_29240; cyclomaltodextrinase / maltogenic alpha-amylase / neopullulanase: PODO_08705, PODO_25945, PODO_26735.
* Maltodextrin <=> Maltose. Maltodextrin + H2O <=> Maltose (R11262, EC 3.2.1.1, 3.2.1.133). Catalysed by alpha-amylase: PODO_17100, PODO_29240; cyclomaltodextrinase / maltogenic alpha-amylase / neopullulanase: PODO_08705, PODO_25945, PODO_26735.
* L-Homoserine <=> O-Succinyl-L-homoserine. Succinyl-CoA + L-Homoserine <=> CoA + O-Succinyl-L-homoserine (R01777, EC 2.3.1.46). Catalysed by homoserine O-succinyltransferase/O-acetyltransferase: PODO_08450.
* O-Succinyl-L-homoserine <=> Succinate + L-Cystathionine. O-Succinyl-L-homoserine + L-Cysteine <=> L-Cystathionine + Succinate (R03260, EC 2.5.1.48). Catalysed by cystathionine gamma-synthase: PODO_08455.
* Succinate <=> Succinyl-CoA. ATP + Succinate + CoA <=> ADP + Orthophosphate + Succinyl-CoA (R00405, EC 6.2.1.5). Catalysed by succinyl-CoA synthetase alpha subunit: PODO_18525; succinyl-CoA synthetase beta subunit: sucC (PODO_18530).
* Succinate <=> Fumarate. Quinone + Succinate <=> Hydroquinone + Fumarate (R02164, EC 1.3.5.1). Catalysed by succinate dehydrogenase flavoprotein subunit: sdhA (PODO_25640); succinate dehydrogenase iron-sulfur subunit: sdhB (PODO_25635); succinate dehydrogenase cytochrome b subunit: PODO_25645.
* L-Threonine <=> 2-Oxobutanoate. L-Threonine <=> 2-Oxobutanoate + Ammonia (R00996, EC 4.3.1.19). Catalysed by threonine dehydratase: PODO_03380.
* Fe-coproporphyrin III <=> Coproporphyrin III. Fe-coproporphyrin III + 2 H+ <=> Coproporphyrin III + Fe2+ (R11329, EC 4.99.1.9). Catalysed by protoporphyrin/coproporphyrin ferrochelatase: PODO_06640, PODO_10170.
* Aminofructose 6-phosphate <=> Iminoerythrose 4-phosphate. Aminofructose 6-phosphate + D-Ribose 5-phosphate <=> Iminoerythrose 4-phosphate + Sedoheptulose 7-phosphate (R06590, EC 2.2.1.1). Catalysed by transketolase: PODO_05880.
* AMP <=> ADP. ATP + AMP <=> 2 ADP (R00127, EC 2.7.4.3). Catalysed by adenylate kinase: PODO_27705.
* IMP <=> 1-(5'-Phosphoribosyl)-5-formamido-4-imidazolecarboxamide. IMP + H2O <=> 1-(5'-Phosphoribosyl)-5-formamido-4-imidazolecarboxamide (R01127, EC 3.5.4.10). Catalysed by phosphoribosylaminoimidazolecarboxamide formyltransferase / IMP cyclohydrolase: purH (PODO_03365).
* IMP <=> Xanthosine 5'-phosphate. IMP + NAD+ + H2O <=> Xanthosine 5'-phosphate + NADH + H+ (R01130, EC 1.1.1.205). Catalysed by IMP dehydrogenase: PODO_00450.
* Xanthosine 5'-phosphate <=> Xanthine. Xanthosine 5'-phosphate + Diphosphate <=> Xanthine + 5-Phospho-alpha-D-ribose 1-diphosphate (R02142, EC 2.4.2.22, 2.4.2.8). Catalysed by hypoxanthine phosphoribosyltransferase: PODO_00345; xanthine phosphoribosyltransferase: PODO_02590, PODO_10615, PODO_29620.
* Xanthosine 5'-phosphate <=> Xanthosine. Xanthosine 5'-phosphate + H2O <=> Xanthosine + Orthophosphate (R02719, EC 3.1.3.5). Catalysed by 5'-nucleotidase: PODO_08875; 2',3'-cyclic-nucleotide 2'-phosphodiesterase / 3'-nucleotidase / 5'-nucleotidase: PODO_01135.
* Xanthosine <=> Xanthine. Xanthosine + Orthophosphate <=> Xanthine + alpha-D-Ribose 1-phosphate (R02297, EC 2.4.2.1). Catalysed by purine-nucleoside phosphorylase: PODO_21190; purine-nucleoside phosphorylase: PODO_15535, PODO_27190; purine/pyrimidine-nucleoside phosphorylase: PODO_05885.
* Sulfate <=> Adenylyl sulfate. ATP + Sulfate <=> Diphosphate + Adenylyl sulfate (R00529, EC 2.7.7.4). Catalysed by sulfate adenylyltransferase: sat (PODO_27640).
* L-Asparagine <=> L-Aspartate. ATP + L-Aspartate + L-Glutamine + H2O <=> AMP + Diphosphate + L-Asparagine + L-Glutamate (R00578, EC 6.3.5.4). Catalysed by asparagine synthase (glutamine-hydrolysing): PODO_16000, PODO_24920.
* (S)-Lactate <=> Pyruvate. (S)-Lactate + NAD+ <=> Pyruvate + NADH + H+ (R00703, EC 1.1.1.27). Catalysed by L-lactate dehydrogenase: ldh (PODO_02185), PODO_16390.
* Ethanol <=> Acetaldehyde. Ethanol + NADP+ <=> Acetaldehyde + NADPH + H+ (R00746, EC 1.1.1.2). Catalysed by alcohol dehydrogenase (NADP+): PODO_07180.
* Ethanol <=> Acetaldehyde. Ethanol + NAD+ <=> Acetaldehyde + NADH + H+ (R00754, EC 1.1.1.1). Catalysed by S-(hydroxymethyl)glutathione dehydrogenase / alcohol dehydrogenase: PODO_16260; acetaldehyde dehydrogenase / alcohol dehydrogenase: PODO_21795.
* 5-Phosphoribosylamine <=> 5-Phospho-alpha-D-ribose 1-diphosphate. 5-Phosphoribosylamine + Diphosphate + L-Glutamate <=> L-Glutamine + 5-Phospho-alpha-D-ribose 1-diphosphate + H2O (R01072, EC 2.4.2.14). Catalysed by amidophosphoribosyltransferase: PODO_03345.
* L-Leucine <=> 4-Methyl-2-oxopentanoate. L-Leucine + H2O + NAD+ <=> 4-Methyl-2-oxopentanoate + Ammonia + NADH + H+ (R01088, EC 1.4.1.9). Catalysed by leucine dehydrogenase: PODO_04610.
* L-Leucine <=> 4-Methyl-2-oxopentanoate. L-Leucine + 2-Oxoglutarate <=> 4-Methyl-2-oxopentanoate + L-Glutamate (R01090, EC 2.6.1.42). Catalysed by branched-chain amino acid aminotransferase: PODO_24425.
* Butanoyl-CoA <=> Crotonoyl-CoA. Butanoyl-CoA + NAD+ <=> Crotonoyl-CoA + NADH + H+ (R01171, EC 1.3.1.44). Catalysed by enoyl-[acyl-carrier protein] reductase / trans-2-enoyl-CoA reductase (NAD+): PODO_12850, PODO_24255.
* alpha-D-Glucose <=> beta-D-Glucose (R01602, EC 5.1.3.3). Catalysed by aldose 1-epimerase: PODO_12520, PODO_25865.
* beta-D-Glucose <=> beta-D-Glucose 6-phosphate. ATP + beta-D-Glucose <=> ADP + beta-D-Glucose 6-phosphate (R01600, EC 2.7.1.2). Catalysed by glucokinase: PODO_00865, PODO_13005, PODO_13710, PODO_19830.
* Apo-[acyl-carrier protein] <=> Acyl-carrier protein. CoA + Apo-[acyl-carrier protein] <=> Adenosine 3',5'-bisphosphate + Acyl-carrier protein (R01625, EC 2.7.8.7). Catalysed by holo-[acyl-carrier protein] synthase: PODO_03020.
* alpha-D-Glucose <=> alpha-D-Glucose 6-phosphate. ATP + alpha-D-Glucose <=> ADP + alpha-D-Glucose 6-phosphate (R01786, EC 2.7.1.2). Catalysed by glucokinase: PODO_00865, PODO_13005, PODO_13710, PODO_19830.
* N-Acetylornithine <=> N-Acetyl-L-glutamate 5-semialdehyde. N-Acetylornithine + 2-Oxoglutarate <=> N-Acetyl-L-glutamate 5-semialdehyde + L-Glutamate (R02283, EC 2.6.1.11). Catalysed by acetylornithine/N-succinyldiaminopimelate aminotransferase: PODO_28420.
* Bilirubin beta-diglucuronide <=> D-Urobilinogen. Bilirubin beta-diglucuronide + 2 H2O + 3 Reduced acceptor <=> D-Urobilinogen + 2 D-Glucuronate + 3 Acceptor (R04979, EC 3.2.1.31). Catalysed by beta-glucuronidase: PODO_15495.
* Prunasin <=> Mandelonitrile. Prunasin + H2O <=> Mandelonitrile + D-Glucose (R02558, EC 3.2.1.21). Catalysed by beta-glucosidase: PODO_04025, PODO_04190, PODO_07525, PODO_14690, PODO_24875.
* (R,R)-Butane-2,3-diol <=> (R)-Acetoin. (R,R)-Butane-2,3-diol + NAD+ <=> (R)-Acetoin + NADH + H+ (R02946, EC 1.1.1.4). Catalysed by (R,R)-butanediol dehydrogenase / meso-butanediol dehydrogenase / diacetyl reductase: PODO_14260, PODO_30170.
* Prunasin <=> Amygdalin. Prunasin + D-Glucose <=> Amygdalin + H2O (R02985, EC 3.2.1.21). Catalysed by beta-glucosidase: PODO_04025, PODO_04190, PODO_07525, PODO_14690, PODO_24875.
* Links (S)-2-Methylbutanoyl-CoA and CoA. (S)-2-Methylbutanoyl-CoA + Enzyme N6-(dihydrolipoyl)lysine <=> CoA + [Dihydrolipoyllysine-residue (2-methylpropanoyl)transferase] S-(2-methylbutanoyl)dihydrolipoyllysine (R03174, EC 2.3.1.168). Catalysed by 2-oxoisovalerate dehydrogenase E2 component (dihydrolipoyl transacylase): PODO_21255.
* 5-Phosphoribosylamine <=> 5'-Phosphoribosylglycinamide. ATP + 5-Phosphoribosylamine + Glycine <=> ADP + Orthophosphate + 5'-Phosphoribosylglycinamide (R04144, EC 6.3.4.13). Catalysed by phosphoribosylamine---glycine ligase: PODO_03370.
* 5'-Phosphoribosylglycinamide <=> 5'-Phosphoribosyl-N-formylglycinamide. 10-Formyltetrahydrofolate + 5'-Phosphoribosylglycinamide <=> Tetrahydrofolate + 5'-Phosphoribosyl-N-formylglycinamide (R04325, EC 2.1.2.2). Catalysed by phosphoribosylglycinamide formyltransferase 1: PODO_03360.
* 5'-Phosphoribosyl-N-formylglycinamide <=> 2-(Formamido)-N1-(5'-phosphoribosyl)acetamidine. ATP + 5'-Phosphoribosyl-N-formylglycinamide + L-Glutamine + H2O <=> ADP + Orthophosphate + 2-(Formamido)-N1-(5'-phosphoribosyl)acetamidine + L-Glutamate (R04463, EC 6.3.5.3). Catalysed by phosphoribosylformylglycinamidine synthase subunit PurS: PODO_03330; phosphoribosylformylglycinamidine synthase subunit PurQ / glutaminase: PODO_03335; phosphoribosylformylglycinamidine synthase subunit PurL: PODO_03340.
* 2-(Formamido)-N1-(5'-phosphoribosyl)acetamidine <=> Aminoimidazole ribotide. ATP + 2-(Formamido)-N1-(5'-phosphoribosyl)acetamidine <=> ADP + Orthophosphate + Aminoimidazole ribotide (R04208, EC 6.3.3.1). Catalysed by phosphoribosylformylglycinamidine cyclo-ligase: PODO_03355.
* Aminoimidazole ribotide <=> 5-Carboxyamino-1-(5-phospho-D-ribosyl)imidazole. ATP + Aminoimidazole ribotide + HCO3- <=> ADP + Orthophosphate + 5-Carboxyamino-1-(5-phospho-D-ribosyl)imidazole (R07404, EC 6.3.4.18). Catalysed by 5-(carboxyamino)imidazole ribonucleotide synthase: PODO_03315.
* 5-Carboxyamino-1-(5-phospho-D-ribosyl)imidazole <=> 1-(5-Phospho-D-ribosyl)-5-amino-4-imidazolecarboxylate (R07405, EC 5.4.99.18). Catalysed by 5-(carboxyamino)imidazole ribonucleotide mutase: PODO_03310.
* 1-(5-Phospho-D-ribosyl)-5-amino-4-imidazolecarboxylate <=> 1-(5'-Phosphoribosyl)-5-amino-4-(N-succinocarboxamide)-imidazole. ATP + 1-(5-Phospho-D-ribosyl)-5-amino-4-imidazolecarboxylate + L-Aspartate <=> ADP + Orthophosphate + 1-(5'-Phosphoribosyl)-5-amino-4-(N-succinocarboxamide)-imidazole (R04591, EC 6.3.2.6). Catalysed by phosphoribosylaminoimidazole-succinocarboxamide synthase: PODO_03325.
* 1-(5'-Phosphoribosyl)-5-amino-4-(N-succinocarboxamide)-imidazole <=> 1-(5'-Phosphoribosyl)-5-amino-4-imidazolecarboxamide. 1-(5'-Phosphoribosyl)-5-amino-4-(N-succinocarboxamide)-imidazole <=> Fumarate + 1-(5'-Phosphoribosyl)-5-amino-4-imidazolecarboxamide (R04559, EC 4.3.2.2). Catalysed by adenylosuccinate lyase: PODO_03320.
* 1-(5'-Phosphoribosyl)-5-amino-4-imidazolecarboxamide <=> 1-(5'-Phosphoribosyl)-5-formamido-4-imidazolecarboxamide. 10-Formyltetrahydrofolate + 1-(5'-Phosphoribosyl)-5-amino-4-imidazolecarboxamide <=> Tetrahydrofolate + 1-(5'-Phosphoribosyl)-5-formamido-4-imidazolecarboxamide (R04560, EC 2.1.2.3). Catalysed by phosphoribosylaminoimidazolecarboxamide formyltransferase / IMP cyclohydrolase: purH.
* 5'-Phosphoribosylglycinamide <=> 5'-Phosphoribosyl-N-formylglycinamide. Formate + ATP + 5'-Phosphoribosylglycinamide <=> ADP + Orthophosphate + 5'-Phosphoribosyl-N-formylglycinamide (R06974, EC 6.3.1.21). Catalysed by phosphoribosylglycinamide formyltransferase 2: purT (PODO_20275).
* 2-Octaprenyl-6-methoxy-1,4-benzoquinone <=> 2-Octaprenyl-3-methyl-6-methoxy-1,4-benzoquinone. 2-Octaprenyl-6-methoxy-1,4-benzoquinone + S-Adenosyl-L-methionine <=> 2-Octaprenyl-3-methyl-6-methoxy-1,4-benzoquinone + S-Adenosyl-L-homocysteine (R04990). Catalysed by demethylmenaquinone methyltransferase / 2-methoxy-6-polyprenyl-1,4-benzoquinol methylase: PODO_20645.
* meso-2,3-Butanediol <=> (S)-Acetoin. meso-2,3-Butanediol + NAD+ <=> (S)-Acetoin + NADH + H+ (R10504, EC 1.1.1.-). Catalysed by (R,R)-butanediol dehydrogenase / meso-butanediol dehydrogenase / diacetyl reductase: PODO_14260, PODO_30170.
* Links Sinigrin and Sinigrin-6-phosphate. Sinigrin + Protein N(pi)-phospho-L-histidine <=> Sinigrin-6-phosphate + Protein histidine (R13791, EC 2.7.1.-). Catalysed by beta-glucoside PTS system EIICBA component: PODO_22730, PODO_26260.
* UDP-glucose <=> D-Glucose 1-phosphate. UTP + D-Glucose 1-phosphate <=> Diphosphate + UDP-glucose (R00289, EC 2.7.7.9). Catalysed by UTP--glucose-1-phosphate uridylyltransferase: PODO_02915, PODO_04685, PODO_28140.
* D-Fructose <=> D-Fructose 6-phosphate. ATP + D-Fructose <=> ADP + D-Fructose 6-phosphate (R00760, EC 2.7.1.4). Catalysed by fructokinase: PODO_07235, PODO_08435.
* (S)-3-Methyl-2-oxopentanoic acid + Enzyme N6-(lipoyl)lysine <=> [Dihydrolipoyllysine-residue (2-methylpropanoyl)transferase] S-(2-methylbutanoyl)dihydrolipoyllysine + CO2 (R04225, EC 1.2.4.4). Catalysed by 2-oxoisovalerate dehydrogenase E1 component subunit alpha: PODO_21265; 2-oxoisovalerate dehydrogenase E1 component subunit beta: PODO_21260.
* Enzyme N6-(dihydrolipoyl)lysine + NAD+ <=> Enzyme N6-(lipoyl)lysine + NADH + H+ (R07618, EC 1.8.1.4). Catalysed by dihydrolipoyl dehydrogenase: PODO_16825, PODO_21270.
* Sinigrin-6-phosphate + H2O <=> Allyl isothiocyanate + Sulfate + D-Glucose 6-phosphate (R13792, EC 3.2.1.86). Catalysed by 6-phospho-beta-glucosidase: PODO_14910, PODO_22650, PODO_22720, PODO_26265.

Other genes on the map
* PODO_29720: hypothetical protein [K00491; EC 1.14.14.47]
* PODO_13420: phosphate acyltransferase [K03621; EC 2.3.1.274]
* PODO_01645: carbon-nitrogen hydrolase [K12251; EC 3.5.1.53]

The pathway described above: Biosynthesis of secondary metabolites - Paenibacillus odorifer
KEGG pathway pod01110

Modules complete in this genome
* Lysine biosynthesis, DAP aminotransferase pathway, aspartate => lysine (M00527)
* Valine/isoleucine biosynthesis, pyruvate => valine / 2-oxobutanoate => isoleucine (M00019)
* Cysteine biosynthesis, serine => cysteine (M00021)
* Shikimate pathway, phosphoenolpyruvate + erythrose-4P => chorismate (M00022)
* Riboflavin biosynthesis, plants and bacteria, GTP => riboflavin/FMN/FAD (M00125)
* C10-C20 isoprenoid biosynthesis, bacteria (M00364)
* Histidine biosynthesis, PRPP => histidine (M00026)
* Pantothenate biosynthesis, valine/L-aspartate => pantothenate (M00119)
* Threonine biosynthesis, aspartate => homoserine => threonine (M00018)
* C5 isoprenoid biosynthesis, non-mevalonate pathway (M00096)
* Leucine biosynthesis, 2-oxoisovalerate => 2-oxoisocaproate (M00432)
* dTDP-L-Rha biosynthesis, Glc-1P => dTDP-L-Rha (M00793)
